One subsystem of SRR9205966.asm1 (Gibbons-Lab/2021_microbiome_course_data), a genome-scale metabolic model of an organism or community that the file does not name: 5 reactions and 5 genes.
The model file names no subsystems; reactions are grouped by the subsystem or pathway that their identifiers have in BiGG, VMH, KEGG or MetaCyc, so a group may be only a fragment of its pathway.

1. Malic enzyme (NAD), EC 1.1.1.38, 1.1.1.39
   L-Malate + NAD+ -> CO2 + NADH + Pyruvate  (cytosol)
   Genes: k141_30_40

2. Malic enzyme (NADP), EC 1.1.1.40
   L-Malate + NADP+ -> CO2 + NADPH + Pyruvate  (cytosol)
   Genes: k141_30_40

3. Inorganic diphosphatase, EC 3.6.1.1
   H2O + Diphosphate -> H+ + 2 Phosphate  (cytosol)
   Genes: k141_42_63 or k141_49_46 or k141_73_63

4. Inorganic triphosphatase, EC 3.6.1.25
   H2O + Inorganic triphosphate -> H+ + Phosphate + Diphosphate  (cytosol)
   Genes: k141_42_63

5. Phosphoenolpyruvate carboxykinase, EC 4.1.1.49
   ATP + Oxaloacetate -> ADP + CO2 + Phosphoenolpyruvate  (cytosol)
   Genes: k141_64_190

Genes: k141_30_40, k141_42_63, k141_49_46, k141_73_63, k141_64_190

Subsystem: Anaplerotic Reactions